2702.511 (emmamglass/bacterialvaginosis_interactions), a genome-scale metabolic model of Gardnerella vaginalis: subsystems with one or two reactions
The model file names no subsystems; reactions are grouped by the subsystem or pathway that their identifiers have in BiGG, VMH, KEGG or MetaCyc, so a group may be only a fragment of its pathway.
Gene identifiers with a prefix, such as apv:Apar_0129, appear to be sequence matches in KEGG and can belong to other species.

1. 1-deoxy-1-imino-D-erythrose 4-phosphate synthase, EC 2.2.1.1
   ribose-5-phosphate + Aminofructose 6-phosphate <=> Iminoerythrose 4-phosphate + Sedoheptulose7-phosphate  (cytosol)
   Genes: apv:Apar_0129 or gva:HMPREF0424_0902
Subsystem: Biosynthesis of ansamycins

1. 4-isopropenyl-7-methyloxepan-2-one lactonohydrolase, EC 3.1.1.83
   (4S,7R)-4-Isopropenyl-7-methyl-2-oxo-oxepanone + H2O => (3S)-6-Hydroxy-3-isopropenyl-heptanoate + H+  (cytosol)
   Genes: lmoi:VV02_08280
Subsystem: Limonene and pinene degradation

1. epsilon-Caprolactone lactonohydrolase, EC 3.1.1.-, 3.1.1.17
   2-Oxepanone + H2O => 6-Hydroxyhexanoate + H+  (cytosol)
   Genes: lmoi:VV02_08280
Subsystem: Caprolactam degradation

1. Adenylyl-Molybdopterin:Molybdate Molybdate Transferase (Amp-Forming), EC 2.10.1.1
   Molybdate + 5'-O-{[({[(5aR,8R,9aR)-2-amino-4-oxo-6-sulfanyl-7-sulfido-3,5,5a,8,9a,10-hexahydro-4H-pyrano[3,2-g]pteridin-8-yl]methoxy}phosphinato)oxy]phosphinato}adenosine + H+ <=> Mo-molybdopterin + H2O + AMP  (cytosol)
   Genes: aai:AARI_04680 or iva:Isova_2221
Subsystem: molybdenum cofactor biosynthesis

1. O3-Acetyl-L-serine acetate-lyase (adding hydrogen sulfide), EC 2.5.1.47
   O-Acetyl-L-serine + Selenide <=> Selenocysteine + Acetate  (cytosol)
   Genes: gvg:HMPREF0421_21031 or pfla:Pflav_073950
Subsystem: superpathway of seleno-compound metabolism

1. Complex_II, EC 1.3.5.1
   Succinate + Q <=> Fumarate + QH2  (cytosol)
   Genes: gvg:HMPREF0421_20564 or gvh:HMPREF9231_0611
2. Fumarate Hydratase, EC 4.2.1.2
   L-Malate <=> H2O + Fumarate  (cytosol)
   Genes: ccv:CCV52592_0433
Subsystem: Citrate cycle (TCA cycle)

1. cis-3-Chloro-2-propene-1-ol:NAD+ oxidoreductase, EC 1.1.1.1
   cis-3-Chloro-2-propene-1-ol + NAD <=> cis-3-Chloroallyl aldehyde + NADH + H+  (cytosol)
   Genes: gvh:HMPREF9231_0240 or gvg:HMPREF0421_20841
2. Reduced Ferredoxin:Acetylene Oxidoreductase (Atp-Hydrolysing), EC 1.18.6.1
   Ethyne + H2O + ATP + H+ + Reducedferredoxin <=> Ethylene + ADP + Phosphate + Oxidizedferredoxin  (cytosol)
   Genes: csq:CSCA_0915
Subsystem: Chloroalkane and chloroalkene degradation

1. Alcohol:Nad+ Oxidoreductase, EC 1.1.1.1
   (2-Naphthyl)methanol + NAD <=> 2-Naphthaldehyde + NADH + H+  (cytosol)
   Genes: gvh:HMPREF9231_0240 or gvg:HMPREF0421_20841
2. 1-Hydroxymethylnaphthalene:Nad+ Oxidoreductase, EC 1.1.1.1
   1-Naphthalenemethanol + NAD <=> 1-Naphthaldehyde + NADH + H+  (cytosol)
   Genes: gvh:HMPREF9231_0240 or gvg:HMPREF0421_20841
Subsystem: Naphthalene degradation

1. primary_alcohol:NAD+ oxidoreductase, EC 1.1.1.1, 1.1.1.71
   1-Alcohol + NAD <=> RCHO + NADH + H+  (cytosol)
   Genes: gvh:HMPREF9231_0240 or gvg:HMPREF0421_20841
2. Acetyl-Coa C-Acyltransferase, Putative / 3-Ketoacyl-Coa Thiolase, Putative, EC 2.3.1.9
   2 Acetyl-CoA <=> Acetoacetyl-CoA + CoA  (cytosol)
   Genes: gvh:HMPREF9231_0432
Subsystem: Fatty Acid Degradation

1. butanal dehydrogenase, EC 1.2.1.10, 1.2.1.57, 1.2.1.87
   Butanal + NAD + CoA <=> Butyryl-CoA + NADH + H+  (cytosol)
   Genes: gvh:HMPREF9231_0240
2. 4-Hydroxybutanoate:NAD+ oxidoreductase, EC 1.1.1.61, 1.2.1.16
   4-Oxobutanoate + NADH + H+ <=> 4-Hydroxybutanoate + NAD  (cytosol)
   Genes: gvh:HMPREF9231_0570
Subsystem: Butanoate metabolism

1. Acetyl-Coa C-Acyltransferase, Putative / 3-Ketoacyl-Coa Thiolase, Putative, EC 2.3.1.16, 2.3.1.9
   Acetyl-CoA + Butyryl-CoA <=> 3-Oxohexanoyl-CoA + CoA  (cytosol)
   Genes: gvh:HMPREF9231_0432
Subsystem: Fatty acid elongation

1. Chloroacetic acid halidohydrolase, EC 3.8.1.2, 3.8.1.3
   Chloroacetic acid + H2O <=> Cl- + H+ + Glycolate  (cytosol)
   Genes: gvg:HMPREF0421_20683
Subsystem: Chlorocyclohexane and chlorobenzene degradation

1. GDPmannose:dolichyl-phosphate O-beta-D-mannosyltransferase, EC 2.4.1.83
   GDP-mannose + Dolichyl phosphate + H+ <=> Dolichyl phosphate D-mannose + GDP  (cytosol)
   Genes: nph:NP_4658A or dti:Desti_4859
Subsystem: N-Glycan biosynthesis

1. Estrone 3-sulfate sulfohydrolase, EC 3.1.6.1, 3.1.6.2
   Estrone 3-sulfate + H2O => Estrone + Sulfate + H+  (cytosol)
   Genes: vir:X953_15095
Subsystem: Steroid hormone biosynthesis

1. Hydroxymethylglutaryl Coa Synthase, Mitochondrial, EC 2.3.3.10, 4.1.3.5
   H2O + Acetyl-CoA + Acetoacetyl-CoA => HMG-CoA + CoA + H+  (cytosol)
   Genes: gvh:HMPREF9231_0430
Subsystem: Synthesis and degradation of ketone bodies

1. Biotin:CoA ligase (AMP-forming), EC 6.2.1.11, 6.3.4.10, 6.3.4.11
   BIOT + ATP => Biotinyl-5-AMP + PPi  (cytosol)
   Genes: dga:DEGR_01000
2. Biotinyl-5'-AMP:apo-[carboxylase] ligase (AMP-forming), EC 6.3.4.10, 6.3.4.11, 6.3.4.15
   Apo-[carboxylase] + Biotinyl-5-AMP <=> Holo-[carboxylase] + AMP + 2 H+  (cytosol)
   Genes: dga:DEGR_01000
Subsystem: Biotin metabolism

1. S-Methyl-5'-Thioadenosine Amidohydrolase, EC 3.5.4.31
   H2O + H+ + 5-Methylthioadenosine <=> 5'-Deoxy-5'-methylthioinosine + NH3  (cytosol)
   Genes: tgg:A3K92_09005
Subsystem: S-methyl-5'-thioadenosine degradation III

1. 2-Dehydro-3-Deoxy-D-Pentonate Glycolaldehyde-Lyase (Pyruvate-Forming), EC 4.1.2.28
   2-Dehydro-3-deoxy-D-xylonate <=> Pyruvate + Glycolaldehyde  (cytosol)
   Genes: est:DN752_12410 or gvh:HMPREF9231_0874
2. GALU, EC 2.7.7.9
   UTP + Glucose-1-phosphate <=> PPi + UDP-glucose  (cytosol)
   Genes: gvh:HMPREF9231_0746
Subsystem: Pentose and glucuronate interconversions

1. Glu-Trna(Gln):L-Glutamine Amido-Ligase(Adp-Forming), EC 6.3.5.7
   Glu-tRNA(Gln) + H2O + ATP + L-Glutamine <=> Gln-tRNA(Gln) + ADP + Phosphate + L-Glutamate + H+  (cytosol)
   Genes: nac:AQV86_03005 or gvg:HMPREF0421_20065 or gvg:HMPREF0421_20064 or gva:HMPREF0424_0106
2. Asp-tRNA(Asn):L-glutamine amido-ligase (ADP-forming), EC 6.3.5.6
   Asn-tRNA(Asn) + ADP + Phosphate + L-Glutamate + 2 H+ <=> Asp-tRNA(Asn) + H2O + ATP + L-Glutamine  (cytosol)
   Genes: nac:AQV86_03005 or gvg:HMPREF0421_20065 or gvg:HMPREF0421_20064 or gva:HMPREF0424_0106
Subsystem: Aminoacyl-tRNA biosynthesis

1. 1D-myo-Inositol 1-phosphate phosphohydrolase, EC 3.1.3.25
   Inositol 1-phosphate + H2O => L-Inositol + Phosphate  (cytosol)
   Genes: gvg:HMPREF0421_20796
2. 1D-myo-Inositol 4-phosphate phosphohydrolase, EC 3.1.3.25
   Inositol 4-phosphate + H2O => Phosphate + L-Inositol  (cytosol)
   Genes: gvg:HMPREF0421_20796
Subsystem: Inositol phosphate metabolism

1. ALAR, EC 5.1.1.1
   L-Alanine <=> D-Alanine  (cytosol)
   Genes: gvg:HMPREF0421_20911 or rrs:RoseRS_2559
2. ALAALAr, EC 6.3.2.4
   ATP + 2 D-Alanine => ADP + Phosphate + H+ + Ala-Ala  (cytosol)
   Genes: gvh:HMPREF9231_1243
Subsystem: D-Alanine metabolism

1. alkanesulfonate, reduced-FMN:oxygen oxidoreductase, EC 1.14.14.5
   Alkanesulfonate + FMNH2 + O2 <=> H2O + FMN + Sulfite + RCHO  (cytosol)
   Genes: pam:PANA_1376
Subsystem: Sulfur metabolism

1. Udp-N-Acetyl-D-Glucosamine:Undecaprenyl-Phosphate N-Acetyl-D-Glucosamine Phosphotransferase, EC 2.7.8.33
   UDP-N-acetylglucosamine + Undecaprenylphosphate <=> Undecaprenyl diphospho N-acetyl-glucosamine + UMP  (cytosol)
   Genes: gvg:HMPREF0421_20944
Subsystem: enterobacterial common antigen biosynthesis

1. 5-Amino-2-oxopentanoate:2-oxoglutarate aminotransferase, EC 2.6.1.9
   imidazole acetol-phosphate + L-Glutamate <=> L-histidinol-phosphate + 2-Oxoglutarate  (cytosol)
   Genes: gvh:HMPREF9231_0222
Subsystem: Histidine metabolism

1. Cytosol Aminopeptidase, EC 3.4.11.1, 3.4.11.2, 3.4.11.23
   R-S-Cysteinylglycine + H2O <=> R-S-Alanine + Glycine  (cytosol)
   Genes: gvg:HMPREF0421_21190
2. L-cysteinylglycine dipeptidase, EC 3.4.11.1, 3.4.11.2, 3.4.11.23
   Cys-Gly + H2O <=> Glycine + L-Cysteine  (cytosol)
   Genes: gvg:HMPREF0421_21190
Subsystem: Glutathione metabolism

1. rxn07486, EC 2.7.1.69
   L-Ascorbate + Protein N-pros-phosphohistidine <=> L-Ascorbate 6-phosphate + Protein histidine  (cytosol)
   Genes: gvh:HMPREF9231_0676
Subsystem: Ascorbate and aldarate metabolism

1. (R)-Prunasin beta-D-glucohydrolase, EC 3.2.1.118
   H2O + (R)-Prunasin <=> Mandelonitrile + ALPHA-D-GLUCOSE  (cytosol)
   Genes: noa:BKM31_32915
2. amygdalin beta-glucosidase, EC 3.2.1.117
   (R)-Prunasin + ALPHA-D-GLUCOSE <=> (R)-Amygdalin + H2O  (cytosol)
   Genes: noa:BKM31_32915
Subsystem: Cyanoamino acid metabolism

1. Beta-D-Glucosyl-2-Coumarinate Glucohydrolase, EC 3.2.1.21
   beta-D-Glucosyl-2-coumarinate + H2O <=> 2-Coumarinate + beta-D-Glucose  (cytosol)
   Genes: noa:BKM31_32915
Subsystem: Phenylpropanoid biosynthesis

1. Acrylamidase, EC 3.5.1.4
   Acrylamide + H2O => Acrylate + NH3  (cytosol)
   Genes: lagg:B0E33_10030
Subsystem: Styrene degradation

1. Indole Acetamide Hydrolase, EC 3.5.1.4
   Indole-3-acetamide + H2O => Indoleacetate + NH3  (cytosol)
   Genes: lagg:B0E33_10030
Subsystem: Tryptophan metabolism

1. N-Acetyl-D-galactosaminyl-(N-acetylneuraminyl)-D-galactosyl-D- glucosylceramide N-acetylhexosaminohydrolase, EC 3.2.1.52
   GM2 + H2O <=> N-Acetyl-beta-D-galactosamine + GM3  (cytosol)
   Genes: gdj:Gdia_1396
Subsystem: Glycosphingolipid biosynthesis - ganglio series

1. Retinol Dehydrogenase, EC 1.1.1.1, 1.1.1.105
   Retinol + NAD <=> Retinal + NADH + H+  (cytosol)
   Genes: gvg:HMPREF0421_20841
Subsystem: Retinol metabolism

1. Ubiquinol Oxidase, EC 1.10.3.-
   O2 [extracellular] + 4 H+ [extracellular] + 2 Ubiquinol-8 [extracellular] => 2 Ubiquinone-8 [cytosol] + 2 H2O [cytosol] + 4 H+ [cytosol]
Subsystem: pyruvate to cytochrome bo oxidase electron transfer

1. L-Citrulline N5-carbamoyldihydrolase, EC 3.5.1.20
   Citrulline + H2O + 2 H+ <=> CO2 + NH3 + Ornithine  (cytosol)
Subsystem: L-proline biosynthesis II (from arginine)

1. 4,4'-Diapophytoene:Fad Oxidoreductase, EC 1.3.8.o
   3 FADH2 + 4,4'-Diaponeurosporene => Dehydrosqualene + 3 FAD  (cytosol)
2. 4,4'-Diapophytoene:Fad Oxidoreductase, EC 1.3.8.2
   Dehydrosqualene => 4,4'-Diaponeurosporene + 6 H+  (cytosol)
Subsystem: Carotenoid biosynthesis

1. squalene synthase, EC 2.5.1.21
   NADH-P-OR-NOP + 2 Farnesyldiphosphate <=> Supraene + NAD(P)+ + 2 PPi + H+  (cytosol)
Subsystem: superpathway of ergosterol biosynthesis I

1. rxn46348_c, EC 1.3.1.101
   (2S)-2,3-bis{[(3R,7R,11R)-3,7,11,15-tetramethylhexadecyl]oxy}propyl phosphate + 8 NAD(P)+ <=> 2,3-Bis-O-(geranylgeranyl)glycerol 1-phosphate + 8 H+ + 8 NADH-P-OR-NOP  (cytosol)
2. rxn45744_c
   16 Oxidized-ferredoxins + (2S)-2,3-bis{[(3R,7R,11R)-3,7,11,15-tetramethylhexadecyl]oxy}propyl phosphate <=> 16 H+ + 2,3-Bis-O-(geranylgeranyl)glycerol 1-phosphate + 16 Reduced-ferredoxins  (cytosol)
Subsystem: archaetidylserine and archaetidylethanolamine biosynthesis

1. rxn11510, EC 2.7.1.-, 2.7.1.218
   fructoselysine + ATP <=> Fructoselysine 6-phosphate + ADP + H+  (cytosol)
Subsystem: fructoselysine and psicoselysine degradation

1. rxn42091_c
   L-Arginine + L-2,4-Diaminobutyrate + 2 N5-formyl-N5-hydroxy-L-ornithine + 11 ATP + L-Glutamate + L-Lysine + 2 L-Serine + L-Tyrosine + 2 L-Threonine <=> ferribactin + H2O + 11 PPi + 11 AMP + 22 H+  (cytosol)
2. RXN-11126
   2 N5-formyl-N5-hydroxy-L-ornithine + L-Glutamate + L-Lysine + L-Arginine + 2 L-Serine + L-Tyrosine + 2 L-Threonine + L-2,4-Diaminobutyrate <=> ferribactin + 12 H2O  (cytosol)
Subsystem: pyoverdine I biosynthesis

1. rxn42436_c, EC 2.6.1.77
   Pyruvate + Hypotaurine <=> 2-sulfinoacetaldehyde + L-Alanine  (cytosol)
2. rxn44232_c
   H2O + 2-sulfinoacetaldehyde <=> Acetaldehyde + Sulfite  (cytosol)
Subsystem: hypotaurine degradation

1. Rxnqt-4383.M, EC 2.3.1.15
   Glycerol-3-phosphate + strcoa <=> 1-octadecanoyl-sn-glycerol 3-phosphate + CoA  (cytosol)
Subsystem: superpathway of phospholipid biosynthesis I (bacteria)

1. R09996
   2 NO <=> O2 + N2  (cytosol)
Subsystem: nitrite-dependent anaerobic methane oxidation

1. rxn46555_c
   Cellotetraose + 3 H2O <=> 4 D-Glucose  (cytosol)
Subsystem: cellulose degradation I (cellulosome)

1. Reduced Flavodoxin:Dinitrogen Oxidoreductase (Atp-Hydrolysing), EC 1.19.6.1
   6 Reduced-flavodoxins + H2O + ATP + 7 H+ + N2 <=> 6 Oxidized-flavodoxins + ADP + Phosphate + 2 NH3  (cytosol)
Subsystem: nitrogen fixation II (flavodoxin)

1. rxn41427_c, EC 2.8.1.m
   3 H+ + H2S + L-Aspartate4-semialdehyde + 2 Reduced-ferredoxins <=> H2O + Homocysteine + 2 Oxidized-ferredoxins  (cytosol)
Subsystem: L-methionine biosynthesis IV (archaea)

1. Udp-N-Acetyl-D-Mannosamine:N-Acetyl-Beta-D-Glucosaminyldiphosphoundecaprenol Beta-1,4-N-Acetylmannosaminyltransferase, EC 2.4.1.187
   Undecaprenyl diphospho N-acetyl-glucosamine + UDP-N-acetyl-D-mannosamine <=> N-Acetyl-beta-D-mannosaminyl-1,4-N-acetyl-D- glucosaminyldiphosphoundecaprenol + UDP  (cytosol)
Subsystem: poly(ribitol phosphate) wall teichoic acid biosynthesis I (B. subtilis)

1. Anthranilate Hydroxylase, EC 1.14.12.1
   O2 + 3 H+ + Anthranilate + NADH-P-OR-NOP <=> CO2 + NH3 + Catechol + NAD(P)+  (cytosol)
Subsystem: indole-3-acetate degradation

1. bifurcating [FeFe] hydrogenase, EC 1.12.1.4
   NAD + 2 H2 + 2 Oxidized-ferredoxins <=> NADH + 3 H+ + 2 Reduced-ferredoxins  (cytosol)
Subsystem: hydrogen production I

1. D-glucose transport in via proton symport
   D-Glucose [extracellular] + H+ [extracellular] <=> D-Glucose [cytosol] + H+ [cytosol]
Subsystem: 1,3-propanediol biosynthesis (engineered)

1. RXN-9458.ce
   2 Fe2+ [extracellular] <=> 2 Fe2+ [cytosol]
Subsystem: iron reduction and absorption

1. NITROGENASE-RXN, EC 1.18.6.1
   16 H2O + 16 ATP + N2 + 8 Reduced-ferredoxins <=> 16 ADP + 16 Phosphate + 2 NH3 + 6 H+ + H2 + 8 Oxidized-ferredoxins  (cytosol)
Subsystem: nitrogen fixation I (ferredoxin)